# Cardiolipin Biosynthesis CL(20:4(5Z,8Z,11Z,14Z)/20:3(11Z,14Z,17Z)/20:3(11Z,14Z,17Z)/20:2(11Z,14Z)) (SMP0248876)

Organism: Homo sapiens
Category: Metabolite Pathway / Metabolic

## Description
Cardiolipin (CL) is an important component of the inner mitochondrial membrane where it constitutes about 20% of the total lipid composition. It is essential for the optimal function of numerous enzymes that are involved in mitochondrial energy metabolism (Wikipedia). Cardiolipin biosynthesis occurs mainly in the mitochondria, but there also exists an alternative synthesis route for CDP-diacylglycerol that takes place in the endoplasmic reticulum. This second route may supplement this pathway. All membrane-localized enzymes are coloured dark green in the image. First, dihydroxyacetone phosphate (or glycerone phosphate) from glycolysis is used by the cytosolic enzyme glycerol-3-phosphate dehydrogenase [NAD(+)] to synthesize sn-glycerol 3-phosphate. Second, the mitochondrial outer membrane enzyme glycerol-3-phosphate acyltransferase esterifies an acyl-group to the sn-1 position of sn-glycerol 3-phosphate to form 1-acyl-sn-glycerol 3-phosphate (lysophosphatidic acid or LPA). Third, the enzyme 1-acyl-sn-glycerol-3-phosphate acyltransferase converts LPA into phosphatidic acid (PA or 1,2-diacyl-sn-glycerol 3-phosphate) by esterifying an acyl-group to the sn-2 position of the glycerol backbone. PA is then transferred to the inner mitochondrial membrane to continue cardiolipin synthesis. Fourth, magnesium-dependent phosphatidate cytidylyltransferase catalyzes the conversion of PA into CDP-diacylglycerol. Fifth, CDP-diacylglycerol--glycerol-3-phosphate 3-phosphatidyltransferase synthesizes phosphatidylglycerophosphate (PGP). Sixth, phosphatidylglycerophosphatase and protein-tyrosine phosphatase dephosphorylates PGP to form phosphatidylglycerol (PG). Last, cardiolipin synthase catalyzes the synthesis of cardiolipin by transferring a phosphatidyl group from a second CDP-diacylglycerol to PG. It requires a divalent metal cation cofactor.

## Proteins
Glycerol-3-phosphate dehydrogenase [NAD(+)], cytoplasmic (GPD1, P21695); 1-Acyl-sn-glycerol-3-phosphate acyltransferase epsilon (AGPAT5, Q9NUQ2); Phosphatidate cytidylyltransferase 2 (CDS2, O95674); CDP-diacylglycerol--glycerol-3-phosphate 3-phosphatidyltransferase, mitochondrial (PGS1, Q32NB8); Phosphatidylglycerophosphatase and protein-tyrosine phosphatase 1 (PTPMT1, Q8WUK0); Cardiolipin synthase (CRLS1, Q9UJA2); Glycerol-3-phosphate acyltransferase

## Genes in the diagram
GPAM

## Metabolites
Arachidonyl-CoA; Coenzyme A; Cytidine monophosphate; Cytidine triphosphate; Dihydroxyacetone phosphate; Eicosatrienoyl-CoA; Glycerol 3-phosphate; Hydrogen Ion; LysoPA(20:4(5Z,8Z,11Z,14Z)/0:0); NAD; NADH; PG(16:0/16:0); Phosphate; Pyrophosphate; Water

## Reactions among these elements
1. Dihydroxyacetone phosphate + NADH => Glycerol 3-phosphate + NAD; catalysed by Glycerol-3-phosphate dehydrogenase [NAD(+)], cytoplasmic (GPD1)
2. Arachidonyl-CoA + Glycerol 3-phosphate => Coenzyme A + LysoPA(20:4(5Z,8Z,11Z,14Z)/0:0); catalysed by Glycerol-3-phosphate acyltransferase (GPAM)

## References
PMID 16678169, PMID 21173190, PMID 22409430, PMID 16460752, PMID 24549054, PMID 7772607, PMID 14702039, PMID 17974005